One subsystem of AGORA 1.03 Filifactor alocis ATCC 35896, a genome-scale metabolic model of Filifactor alocis ATCC 35896: 128 reactions and 105 genes.

reaction | equation | compartment | EC | gene rule | PMID
Demand for ATP, Cytosolic | ATP + H2O → ADP + H+ + phosphate | cytosol | - | - | -
DNA replication | → DNA replication | cytosol | - | g.26890.CDS.1769 and unknown gene and g.26890.CDS.1566 and g.26890.CDS.1360 and g.26890.CDS.395 and unknown gene and g.26890.CDS.904 and g.26890.CDS.1399 and g.26890.CDS.67 and g.26890.CDS.121 and unknown gene and g.26890.CDS.628 and g.26890.CDS.808 and g.26890.CDS.225 and g.26890.CDS.233 and unknown gene and g.26890.CDS.261 and g.26890.CDS.775 and (g.26890.CDS.393 or g.26890.CDS.135) and g.26890.CDS.812 and g.26890.CDS.773 and g.26890.CDS.381 and g.26890.CDS.1750 | -
Protein biosynthesis | → Protein biosynthesis | cytosol | - | g.26890.CDS.276 and g.26890.CDS.1517 and unknown gene and g.26890.CDS.234 and g.26890.CDS.1018 and g.26890.CDS.707 and g.26890.CDS.248 and g.26890.CDS.1531 and g.26890.CDS.267 and g.26890.CDS.1312 and g.26890.CDS.1572 and g.26890.CDS.1404 and g.26890.CDS.61 and g.26890.CDS.1262 and g.26890.CDS.730 and g.26890.CDS.273 and g.26890.CDS.1669 and g.26890.CDS.1800 and g.26890.CDS.213 and g.26890.CDS.493 and g.26890.CDS.597 and g.26890.CDS.1238 and g.26890.CDS.1461 and g.26890.CDS.625 and g.26890.CDS.1663 and g.26890.CDS.60 and g.26890.CDS.1201 and g.26890.CDS.824 and g.26890.CDS.638 and g.26890.CDS.1723 and g.26890.CDS.1456 and g.26890.CDS.1175 and g.26890.CDS.1494 and g.26890.CDS.969 and g.26890.CDS.1758 and g.26890.CDS.805 and g.26890.CDS.992 and g.26890.CDS.72 and g.26890.CDS.960 and g.26890.CDS.347 and g.26890.CDS.1141 and g.26890.CDS.1250 and unknown gene and g.26890.CDS.1619 and g.26890.CDS.1307 and g.26890.CDS.736 and unknown gene and g.26890.CDS.462 and g.26890.CDS.272 and g.26890.CDS.1323 and g.26890.CDS.1125 and g.26890.CDS.1031 and g.26890.CDS.88 and g.26890.CDS.203 and g.26890.CDS.1066 and g.26890.CDS.1267 and g.26890.CDS.196 and g.26890.CDS.199 and g.26890.CDS.211 and g.26890.CDS.1375 and g.26890.CDS.1515 and g.26890.CDS.150 and g.26890.CDS.1277 and (g.26890.CDS.249 or g.26890.CDS.1361) and g.26890.CDS.1042 and g.26890.CDS.790 and g.26890.CDS.1626 and g.26890.CDS.915 and g.26890.CDS.434 and g.26890.CDS.590 and g.26890.CDS.1044 and g.26890.CDS.1378 and g.26890.CDS.292 and g.26890.CDS.817 and unknown gene and g.26890.CDS.1673 and g.26890.CDS.1609 | -
RNA transcription | → RNA transcription | cytosol | - | g.26890.CDS.1023 and unknown gene and g.26890.CDS.183 and g.26890.CDS.1502 and g.26890.CDS.1795 and g.26890.CDS.1574 and g.26890.CDS.531 and g.26890.CDS.97 and g.26890.CDS.777 and g.26890.CDS.128 and g.26890.CDS.1634 and g.26890.CDS.1525 and unknown gene | -
Boundary reactions, cytosol, leaves the system: 5-Methylthio-D-ribose; L-homocysteine.
Boundary reactions, cytosol, both ways: 4,5-dihydroxy-2,3-pentanedione; Produced biomass; Peptidoglycan polymer (n-1 subunits).
Boundary reactions, extracellular space, both ways: 1,2-Diacyl-sn-glycerol (dioctadecanoyl, n-C18:0); 1,5-Diaminopentane; meso-2,6-Diaminoheptanedioate; 2-Demethylmenaquinone 8; 2-Oxobutanoate; 3-methyl-2-oxopentanoate; L-cysteate(1-); acetate; acetaldehyde; Adenine; L-alanine; L-alanyl-L-aspartate; L-alanyl-L-glutamine; L-alanyl-L-glutamate; L-alanylglycine; L-alanyl-L-histidine; L-alanyl-L-leucine; L-alanyl-L-threonine; L-argininium(1+); L-asparagine; L-aspartate(1-); Biotin; butyrate; butanesulfonate; calcium(2+); Cadmium; L-cysteinylglycine; Chloride; carbon dioxide; Co2+; chromate; cytosine; Cu2+; L-cysteine; Cytidine; 2-deoxyadenosine; Deoxycytidine; Deoxyguanosine; 2-deoxy-D-ribose; ethanesulfonate; Fe2+; Fe3+; Folate; Formate; Fumarate; L-glutamine; L-glutamate(1-); Glycine; Glycyl-L-asparagine; Glycyl-L-aspartate; Glycerol; Gly-Cys; Glycyl-L-glutamine; Glycyl-L-glutamate; Glycylleucine; Glycyl-L-methionine; Glycylphenylalanine; Glycylproline; Glycyl-L-tyrosine; Guanine; proton; Hydrogen; Water; Hydrogen sulfide; hexanesulfonate; Hg2+; L-histidine; Hypoxanthine; L-isoleucine; Isethionic acid; potassium; L-leucine; L-lysinium(1+); D-Methionine; L-methionine; L-methionyl-L-alanine; L-methionine-R-sulfoxide; L-Methionine Sulfoxide; magnesium; Mn2+; 3-(n-Morpholino)Propanesulfonic Acid; Menaquinone 8; methanesulfonate; Sodium; Nicotinate; Ammonium; Nitrate; O2; octadecanoate (n-C18:0); Ornithine; Lead; L-phenylalanine; Protoheme; hydrogenphosphate; (R)-Pantothenate; propionate; L-proline; Pyridoxamine; Pyridoxal; Pyridoxine; Ubiquinone-8; D-ribose; Riboflavin; L-serine; Siroheme; sulfate; Spermidine; Succinate; sulfoacetate; Taurine; Thiamin; L-threonine; Thymidine; L-tryptophan; L-tyrosine; uracil; Uridine; L-valine; Zinc.

Genes: g.26890.CDS.1769, g.26890.CDS.1566, g.26890.CDS.1360, g.26890.CDS.395, g.26890.CDS.904, g.26890.CDS.1399, g.26890.CDS.67, g.26890.CDS.121, g.26890.CDS.628, g.26890.CDS.808, g.26890.CDS.225, g.26890.CDS.233, g.26890.CDS.261, g.26890.CDS.775, g.26890.CDS.393, g.26890.CDS.135, g.26890.CDS.812, g.26890.CDS.773, g.26890.CDS.381, g.26890.CDS.1750, g.26890.CDS.276, g.26890.CDS.1517, g.26890.CDS.234, g.26890.CDS.1018, g.26890.CDS.707, g.26890.CDS.248, g.26890.CDS.1531, g.26890.CDS.267, g.26890.CDS.1312, g.26890.CDS.1572, g.26890.CDS.1404, g.26890.CDS.61, g.26890.CDS.1262, g.26890.CDS.730, g.26890.CDS.273, g.26890.CDS.1669, g.26890.CDS.1800, g.26890.CDS.213, g.26890.CDS.493, g.26890.CDS.597, g.26890.CDS.1238, g.26890.CDS.1461, g.26890.CDS.625, g.26890.CDS.1663, g.26890.CDS.60, g.26890.CDS.1201, g.26890.CDS.824, g.26890.CDS.638, g.26890.CDS.1723, g.26890.CDS.1456, g.26890.CDS.1175, g.26890.CDS.1494, g.26890.CDS.969, g.26890.CDS.1758, g.26890.CDS.805, g.26890.CDS.992, g.26890.CDS.72, g.26890.CDS.960, g.26890.CDS.347, g.26890.CDS.1141, g.26890.CDS.1250, g.26890.CDS.1619, g.26890.CDS.1307, g.26890.CDS.736, g.26890.CDS.462, g.26890.CDS.272, g.26890.CDS.1323, g.26890.CDS.1125, g.26890.CDS.1031, g.26890.CDS.88, g.26890.CDS.203, g.26890.CDS.1066, g.26890.CDS.1267, g.26890.CDS.196, g.26890.CDS.199, g.26890.CDS.211, g.26890.CDS.1375, g.26890.CDS.1515, g.26890.CDS.150, g.26890.CDS.1277, g.26890.CDS.249, g.26890.CDS.1361, g.26890.CDS.1042, g.26890.CDS.790, g.26890.CDS.1626, g.26890.CDS.915, g.26890.CDS.434, g.26890.CDS.590, g.26890.CDS.1044, g.26890.CDS.1378, g.26890.CDS.292, g.26890.CDS.817, g.26890.CDS.1673, g.26890.CDS.1609, g.26890.CDS.1023, g.26890.CDS.183, g.26890.CDS.1502, g.26890.CDS.1795, g.26890.CDS.1574, g.26890.CDS.531, g.26890.CDS.97, g.26890.CDS.777, g.26890.CDS.128, g.26890.CDS.1634, g.26890.CDS.1525

Subsystem: Exchange/demand reaction